A KEGG organism pathway
Organism: Mycobacterium sp. djl-10 (Prokaryotes > Bacteria > Actinomycetota > Mycobacterium)
Projected from a reference pathway through KEGG orthologs, so not all of it need apply to this organism.
Only part of this genome's gene assignments is listed here.

[Reactions]
- Adipate semialdehyde => Adipate. Adipate semialdehyde + NADP+ + H2O <=> Adipate + NADPH + H+ (R05099, EC 1.2.1.4). Catalysed by NADP-dependent aldehyde dehydrogenase: BCA37_15435, BCA37_30370.
- 5-Carboxy-2-pentenoyl-CoA => (3S)-3-Hydroxyadipyl-CoA. 5-Carboxy-2-pentenoyl-CoA + H2O <=> (3S)-3-Hydroxyadipyl-CoA (R06942, EC 4.2.1.17). Catalysed by enoyl-CoA hydratase: BCA37_11535, BCA37_14425, BCA37_22360, BCA37_25020; 3-hydroxyacyl-CoA dehydrogenase / enoyl-CoA hydratase / 3-hydroxybutyryl-CoA epimerase: BCA37_04345.
- (3S)-3-Hydroxyadipyl-CoA => 3-Oxoadipyl-CoA. (3S)-3-Hydroxyadipyl-CoA + NAD+ <=> 3-Oxoadipyl-CoA + NADH + H+ (R06941, EC 1.1.1.35). Catalysed by 3-hydroxyacyl-CoA dehydrogenase / enoyl-CoA hydratase / 3-hydroxybutyryl-CoA epimerase: BCA37_04345.

The pathway described above: Caprolactam degradation - Mycobacterium sp. djl-10
KEGG pathway myj00930
Class: Metabolism > Xenobiotics biodegradation and metabolism
